Transport in Lactiplantibacillus plantarum
Subsystem of Lactobacillus plantarum strain MHO2.5 (Tjmoutinho/Lactobacillus), a genome-scale metabolic model of Lactiplantibacillus plantarum. It holds 110 reactions and 123 genes.
The model file names no subsystems; reactions are grouped by the subsystem or pathway that their identifiers have in BiGG, VMH, KEGG or MetaCyc, so a group may be only a fragment of its pathway.

1. hydrogenase (ubiquinone-8: 2 protons) (rxn10118_c), EC 1.18.99.1
   2 H+ [cytosol] + H2 [cytosol] + Ubiquinone-8 [cytosol] → 2 H+ [extracellular] + Ubiquinol-8 [cytosol]
   Genes: 1590_._337_._peg_._1958

2. L-methionine R-oxide transport via ABC system (rxn05614_c)
   H2O [cytosol] + ATP [cytosol] + L-methionine R-oxide [extracellular] → ADP [cytosol] + Phosphate [cytosol] + H+ [cytosol] + L-methionine R-oxide [cytosol]
   Genes: (1590_._337_._peg_._176 or 1590_._337_._peg_._2463 or 1590_._337_._peg_._2792) and (1590_._337_._peg_._177 or 1590_._337_._peg_._2462 or 1590_._337_._peg_._2790)

3. Lead (Pb+2) ABC transporter (rxn10344_c)
   H2O [cytosol] + ATP [cytosol] + Pb [cytosol] → ADP [cytosol] + Phosphate [cytosol] + H+ [cytosol] + Pb [extracellular]
   Genes: 1590_._337_._peg_._1164 or 1590_._337_._peg_._1193 or 1590_._337_._peg_._2292

4. glycine transport in/out via proton symport (rxn05582_c), EC 2.A.3.1.-
   Glycine [extracellular] + H+ [extracellular] ⇌ Glycine [cytosol] + H+ [cytosol]
   Genes: 1590_._337_._peg_._1173 or 1590_._337_._peg_._2370 or 1590_._337_._peg_._238

5. oligopeptide-transporting ATPase (rxn05542_c), EC 3.6.3.23, 3.A.1.5.-
   H2O [cytosol] + ATP [cytosol] + L-alanylglycine [extracellular] → ADP [cytosol] + Phosphate [cytosol] + H+ [cytosol] + L-alanylglycine [cytosol]
   Genes: 1590_._337_._peg_._2053 or 1590_._337_._peg_._2051 or 1590_._337_._peg_._2052 or (1590_._337_._peg_._1464 or 1590_._337_._peg_._1485 or 1590_._337_._peg_._1578 or 1590_._337_._peg_._1655 or 1590_._337_._peg_._2049 or 1590_._337_._peg_._2673 or 1590_._337_._peg_._2674 or 1590_._337_._peg_._3286)

6. Dipeptide transport via ABC system (ala-thr) (rxn05545_c), EC 3.A.1.5.-
   H2O [cytosol] + ATP [cytosol] + ala-L-Thr-L [extracellular] → ADP [cytosol] + Phosphate [cytosol] + H+ [cytosol] + ala-L-Thr-L [cytosol]
   Genes: 1590_._337_._peg_._2053 or 1590_._337_._peg_._2051 or 1590_._337_._peg_._2052 or (1590_._337_._peg_._1464 or 1590_._337_._peg_._1485 or 1590_._337_._peg_._1578 or 1590_._337_._peg_._1655 or 1590_._337_._peg_._2049 or 1590_._337_._peg_._2673 or 1590_._337_._peg_._2674 or 1590_._337_._peg_._3286)

7. Dipeptide transport via ABC system (ala-glu) (rxn05541_c), EC 3.A.1.5.-
   H2O [cytosol] + ATP [cytosol] + ala-L-glu-L [extracellular] → ADP [cytosol] + Phosphate [cytosol] + H+ [cytosol] + ala-L-glu-L [cytosol]
   Genes: 1590_._337_._peg_._2053 or 1590_._337_._peg_._2051 or 1590_._337_._peg_._2052 or (1590_._337_._peg_._1464 or 1590_._337_._peg_._1485 or 1590_._337_._peg_._1578 or 1590_._337_._peg_._1655 or 1590_._337_._peg_._2049 or 1590_._337_._peg_._2673 or 1590_._337_._peg_._2674 or 1590_._337_._peg_._3286)

8. salicin transport via PEP:Pyr PTS (rxn05647_c)
   Phosphoenolpyruvate [cytosol] + Salicin [extracellular] ⇌ Pyruvate [cytosol] + Salicin-6P [cytosol]
   Genes: (1590_._337_._peg_._1324 or 1590_._337_._peg_._1328 or 1590_._337_._peg_._1745) and (1590_._337_._peg_._1324 or 1590_._337_._peg_._1328 or 1590_._337_._peg_._1745) and (1590_._337_._peg_._1324 or 1590_._337_._peg_._1328 or 1590_._337_._peg_._1745 or 1590_._337_._peg_._2931) and 1590_._337_._peg_._2059

9. D-glucosamine transport via PEP:Pyr PTS (rxn05569_c)
   Phosphoenolpyruvate [cytosol] + GLUM [extracellular] ⇌ Pyruvate [cytosol] + D-Glucosamine phosphate [cytosol]
   Genes: 1590_._337_._peg_._2059

10. D-fructose transport via PEP:Pyr PTS (rxn05560_c)
   Phosphoenolpyruvate [cytosol] + D-Fructose [extracellular] ⇌ Pyruvate [cytosol] + D-fructose-1-phosphate [cytosol]
   Genes: 1590_._337_._peg_._2059 and 1590_._337_._peg_._475 and 1590_._337_._peg_._475 and 1590_._337_._peg_._475

11. mannitol transport via PEP:Pyr PTS (rxn05617_c)
   Phosphoenolpyruvate [cytosol] + D-Mannitol [extracellular] ⇌ Pyruvate [cytosol] + D-mannitol-1-phosphate [cytosol]
   Genes: 1590_._337_._peg_._2059 and 1590_._337_._peg_._2702 and 1590_._337_._peg_._2702 and 1590_._337_._peg_._2704

12. maltose transport via PEP:Pyr PTS (rxn05607_c)
   Phosphoenolpyruvate [cytosol] + Maltose [extracellular] ⇌ Pyruvate [cytosol] + maltose-6-phosphate [cytosol]
   Genes: 1590_._337_._peg_._2059

13. sucrose transport via PEP:Pyr PTS (rxn05655_c)
   Phosphoenolpyruvate [cytosol] + Sucrose [extracellular] ⇌ Pyruvate [cytosol] + 6-Phosphosucrose [cytosol]
   Genes: (1590_._337_._peg_._2662 or 1590_._337_._peg_._940) and (1590_._337_._peg_._2662 or 1590_._337_._peg_._940) and 1590_._337_._peg_._2059

14. Galactitol transport via PEP:Pyr PTS (rxn05567_c)
   Phosphoenolpyruvate [cytosol] + Dulcose [extracellular] ⇌ Pyruvate [cytosol] + Galactitol 1-phosphate [cytosol]
   Genes: (1590_._337_._peg_._1345 or 1590_._337_._peg_._1395) and 1590_._337_._peg_._1346 and 1590_._337_._peg_._2059

15. N-Acetyl-D-glucosamine transport via PEP:Pyr PTS (rxn05485_c)
   Phosphoenolpyruvate [cytosol] + N-Acetyl-D-glucosamine [extracellular] ⇌ Pyruvate [cytosol] + N-Acetyl-D-glucosamine 6-phosphate [cytosol]
   Genes: (1590_._337_._peg_._2220 or 1590_._337_._peg_._2546) and (1590_._337_._peg_._2220 or 1590_._337_._peg_._2546) and 1590_._337_._peg_._2059

16. arbutin transport via PEP:Pyr PTS (rxn05501_c)
   Phosphoenolpyruvate [cytosol] + Ursin [extracellular] ⇌ Pyruvate [cytosol] + Arbutin-6P [cytosol]
   Genes: (1590_._337_._peg_._1324 or 1590_._337_._peg_._1328 or 1590_._337_._peg_._1745) and (1590_._337_._peg_._1324 or 1590_._337_._peg_._1328 or 1590_._337_._peg_._1745) and (1590_._337_._peg_._1324 or 1590_._337_._peg_._1328 or 1590_._337_._peg_._1745 or 1590_._337_._peg_._2931) and 1590_._337_._peg_._2059

17. D-sorbitol transport via PEP:Pyr PTS (rxn10184_c)
   Phosphoenolpyruvate [cytosol] + Sorbitol [extracellular] ⇌ Pyruvate [cytosol] + Sorbitol 6-phosphate [cytosol]
   Genes: 1590_._337_._peg_._1435 and 1590_._337_._peg_._1437 and 1590_._337_._peg_._2059

18. D-mannose transport via PEP:Pyr PTS (rxn05610_c)
   Phosphoenolpyruvate [cytosol] + D-Mannose [extracellular] ⇌ Pyruvate [cytosol] + D-mannose-6-phosphate [cytosol]
   Genes: 1590_._337_._peg_._599 or ((1590_._337_._peg_._597 or 1590_._337_._peg_._602 or 1590_._337_._peg_._603) and (1590_._337_._peg_._597 or 1590_._337_._peg_._602 or 1590_._337_._peg_._603) and 1590_._337_._peg_._2059 and 1590_._337_._peg_._598)

19. D-glucose transport via PEP:Pyr PTS (rxn05226_c)
   D-Glucose [extracellular] + Phosphoenolpyruvate [cytosol] ⇌ Pyruvate [cytosol] + D-glucose-6-phosphate [cytosol]
   Genes: 1590_._337_._peg_._2059

20. trehalose transport via PEP:Pyr PTS (rxn02005_c)
   Phosphoenolpyruvate [cytosol] + TRHL [extracellular] ⇌ Pyruvate [cytosol] + Trehalose 6-phosphate [cytosol]
   Genes: (1590_._337_._peg_._2723 or 1590_._337_._peg_._2724 or 1590_._337_._peg_._959) and (1590_._337_._peg_._2723 or 1590_._337_._peg_._2724 or 1590_._337_._peg_._959) and 1590_._337_._peg_._2059

21. cellobiose transport via PEP:Pyr PTS (rxn05518_c)
   Phosphoenolpyruvate [cytosol] + CELB [extracellular] ⇌ Pyruvate [cytosol] + cellobiose 6-phoshate [cytosol]
   Genes: ((1590_._337_._peg_._1311 or 1590_._337_._peg_._1632 or 1590_._337_._peg_._1997 or 1590_._337_._peg_._2255 or 1590_._337_._peg_._2740 or 1590_._337_._peg_._2932 or 1590_._337_._peg_._3214 or 1590_._337_._peg_._3217) and (1590_._337_._peg_._2930 or 1590_._337_._peg_._3116)) or (1590_._337_._peg_._1631 or 1590_._337_._peg_._2254 or 1590_._337_._peg_._2931 or 1590_._337_._peg_._3117)

22. Cadmium-translocating P-type ATPase (rxn05516_c), EC 3.6.3.3, 3.6.3.46, 3.A.3.-.-
   H2O [cytosol] + ATP [cytosol] + Cd2+ [cytosol] → ADP [cytosol] + Phosphate [cytosol] + H+ [cytosol] + Cd2+ [extracellular]
   Genes: 1590_._337_._peg_._1164 or 1590_._337_._peg_._1193 or 1590_._337_._peg_._2292

23. ATP phosphohydrolase (glycerol-3-phosphate-importing) (rxn05158_c), EC 3.6.3.20, 7.6.2.j
   H2O [cytosol] + ATP [cytosol] + Glycerol-3-phosphate [extracellular] → ADP [cytosol] + Phosphate [cytosol] + H+ [cytosol] + Glycerol-3-phosphate [cytosol]
   Genes: 1590_._337_._peg_._2828 or 1590_._337_._peg_._2827

24. H2Ot5 (rxn05319_c)
   H2O [cytosol] → H2O [extracellular]

25. Na+/glutamate symport (rxn05298_c)
   L-Glutamate [extracellular] + Na+ [extracellular] ⇌ L-Glutamate [cytosol] + Na+ [cytosol]
   Genes: 1590_._337_._peg_._2089

26. L-arabinose transport via proton symport (rxn05500_c)
   H+ [extracellular] + L-Arabinose [extracellular] ⇌ H+ [cytosol] + L-Arabinose [cytosol]
   Genes: 1590_._337_._peg_._1355

27. oligopeptide-transporting ATPase (rxn05539_c), EC 3.6.3.23, 3.A.1.5.-
   H2O [cytosol] + ATP [cytosol] + Cys-Gly [extracellular] → ADP [cytosol] + Phosphate [cytosol] + H+ [cytosol] + Cys-Gly [cytosol]
   Genes: 1590_._337_._peg_._2053 or 1590_._337_._peg_._2051 or 1590_._337_._peg_._2052 or (1590_._337_._peg_._1464 or 1590_._337_._peg_._1485 or 1590_._337_._peg_._1578 or 1590_._337_._peg_._1655 or 1590_._337_._peg_._2049 or 1590_._337_._peg_._2673 or 1590_._337_._peg_._2674 or 1590_._337_._peg_._3286)

28. D-gluconate transport via proton symport, reversible (rxn05571_c)
   H+ [extracellular] + GLCN [extracellular] ⇌ H+ [cytosol] + GLCN [cytosol]
   Genes: 1590_._337_._peg_._1827 or 1590_._337_._peg_._2036 or 1590_._337_._peg_._2037

29. Ammonia transport via diffusion (rxn05466_c)
   NH3 [extracellular] ⇌ NH3 [cytosol]
   Genes: 1590_._337_._peg_._3146

30. iron (II) transport via ABC system (rxn05555_c)
   H2O [cytosol] + ATP [cytosol] + Fe2+ [extracellular] → ADP [cytosol] + Phosphate [cytosol] + H+ [cytosol] + Fe2+ [cytosol]
   Genes: 1590_._337_._peg_._798

31. oligopeptide-transporting ATPase (rxn05535_c), EC 3.6.3.23, 3.A.1.5.-
   H2O [cytosol] + ATP [cytosol] + Gly-Met [extracellular] → ADP [cytosol] + Phosphate [cytosol] + H+ [cytosol] + Gly-Met [cytosol]
   Genes: 1590_._337_._peg_._2053 or 1590_._337_._peg_._2051 or 1590_._337_._peg_._2052 or (1590_._337_._peg_._1464 or 1590_._337_._peg_._1485 or 1590_._337_._peg_._1578 or 1590_._337_._peg_._1655 or 1590_._337_._peg_._2049 or 1590_._337_._peg_._2673 or 1590_._337_._peg_._2674 or 1590_._337_._peg_._3286)

32. phosphate-transporting ATPase (rxn05145_c), EC 3.6.3.27, 3.A.1.7.-, 7.3.2.1
   H2O [cytosol] + ATP [cytosol] + Phosphate [extracellular] ⇌ ADP [cytosol] + 2 Phosphate [cytosol] + H+ [cytosol]
   Genes: (1590_._337_._peg_._680 or 1590_._337_._peg_._690) and (1590_._337_._peg_._693 or 1590_._337_._peg_._694) and 1590_._337_._peg_._691 and 1590_._337_._peg_._692

33. nonpolar-amino-acid-transporting ATPase (rxn05219_c), EC 3.6.3.22
   H2O [cytosol] + ATP [cytosol] + L-Methionine [extracellular] → ADP [cytosol] + Phosphate [cytosol] + L-Methionine [cytosol] + H+ [cytosol]
   Genes: (1590_._337_._peg_._176 or 1590_._337_._peg_._2463 or 1590_._337_._peg_._2792) and (1590_._337_._peg_._177 or 1590_._337_._peg_._2462 or 1590_._337_._peg_._2790)

34. cytochrome oxidase bo3 (ubiquinol-8: 2.5 protons) (rxn10113_c)
   0.5 O2 [cytosol] + 2.5 H+ [cytosol] + Ubiquinol-8 [cytosol] → H2O [cytosol] + 2.5 H+ [extracellular] + Ubiquinone-8 [cytosol]
   Genes: 1590_._337_._peg_._1958 and 1590_._337_._peg_._1959

35. Choline ABC transport (rxn05184_c)
   H2O [cytosol] + ATP [cytosol] + Choline sulfate [extracellular] → ADP [cytosol] + Phosphate [cytosol] + H+ [cytosol] + Choline sulfate [cytosol]
   Genes: 1590_._337_._peg_._51

36. zinc transport via ABC system (rxn05150_c), EC 3.A.1.15.-, 7.2.2.s
   H2O [cytosol] + ATP [cytosol] + Zn2+ [extracellular] → ADP [cytosol] + Phosphate [cytosol] + Zn2+ [cytosol] + H+ [cytosol]
   Genes: 1590_._337_._peg_._3238

37. choline transport via ABC system (rxn05159_c)
   H2O [cytosol] + ATP [cytosol] + Choline [extracellular] → ADP [cytosol] + Phosphate [cytosol] + H+ [cytosol] + Choline [cytosol]
   Genes: 1590_._337_._peg_._51

38. oligopeptide-transporting ATPase (rxn05533_c), EC 3.6.3.23, 3.A.1.5.-
   H2O [cytosol] + ATP [cytosol] + ala-L-asp-L [extracellular] → ADP [cytosol] + Phosphate [cytosol] + H+ [cytosol] + ala-L-asp-L [cytosol]
   Genes: 1590_._337_._peg_._2053 or 1590_._337_._peg_._2051 or 1590_._337_._peg_._2052 or (1590_._337_._peg_._1464 or 1590_._337_._peg_._1485 or 1590_._337_._peg_._1578 or 1590_._337_._peg_._1655 or 1590_._337_._peg_._2049 or 1590_._337_._peg_._2673 or 1590_._337_._peg_._2674 or 1590_._337_._peg_._3286)

39. Gly-Phe ABC transporters (rxn12850_c), EC 3.A.1.5.-
   H2O [cytosol] + ATP [cytosol] + Gly-Phe [extracellular] → ADP [cytosol] + Phosphate [cytosol] + H+ [cytosol] + Gly-Phe [cytosol]
   Genes: 1590_._337_._peg_._2053 or 1590_._337_._peg_._2051 or 1590_._337_._peg_._2052 or (1590_._337_._peg_._1464 or 1590_._337_._peg_._1485 or 1590_._337_._peg_._1578 or 1590_._337_._peg_._1655 or 1590_._337_._peg_._2049 or 1590_._337_._peg_._2673 or 1590_._337_._peg_._2674 or 1590_._337_._peg_._3286)

40. D-serine transport via proton symport (rxn05649_c), EC 2.A.3.1.-
   H+ [extracellular] + D-Serine [extracellular] ⇌ H+ [cytosol] + D-Serine [cytosol]
   Genes: 1590_._337_._peg_._1173 or 1590_._337_._peg_._2370 or 1590_._337_._peg_._238

41. SERt2 (rxn05307_c), EC 2.A.42.-.-
   L-Serine [extracellular] + H+ [extracellular] ⇌ L-Serine [cytosol] + H+ [cytosol]
   Genes: (1590_._337_._peg_._1173 or 1590_._337_._peg_._2370 or 1590_._337_._peg_._238) or 1590_._337_._peg_._3259

42. D-xylose transport in via proton symport (rxn05671_c)
   H+ [extracellular] + Xylose [extracellular] ⇌ H+ [cytosol] + Xylose [cytosol]
   Genes: 1590_._337_._peg_._1355 or (1590_._337_._peg_._1834 or 1590_._337_._peg_._2782)

43. ferrichrome transport via ABC system (rxn05188_c)
   H2O [cytosol] + ATP [cytosol] + Ferrichrome [extracellular] → ADP [cytosol] + Phosphate [cytosol] + H+ [cytosol] + Ferrichrome [cytosol]
   Genes: 1590_._337_._peg_._2337

44. D-methionine transport via ABC system (rxn05183_c), EC 7.4.2.j
   H2O [cytosol] + ATP [cytosol] + D-Methionine [extracellular] → ADP [cytosol] + Phosphate [cytosol] + H+ [cytosol] + D-Methionine [cytosol]
   Genes: (1590_._337_._peg_._176 or 1590_._337_._peg_._2463 or 1590_._337_._peg_._2792) and (1590_._337_._peg_._177 or 1590_._337_._peg_._2462 or 1590_._337_._peg_._2790)

45. Butyro-betaine ABC transport (rxn05193_c)
   H2O [cytosol] + ATP [cytosol] + Butyro-betaine [extracellular] → ADP [cytosol] + Phosphate [cytosol] + H+ [cytosol] + Butyro-betaine [cytosol]
   Genes: 1590_._337_._peg_._3162 and 1590_._337_._peg_._3162 and 1590_._337_._peg_._3163

46. Gly-Cys ABC transporters (rxn12848_c), EC 3.A.1.5.-
   H2O [cytosol] + ATP [cytosol] + Gly-Cys [extracellular] → ADP [cytosol] + Phosphate [cytosol] + H+ [cytosol] + Gly-Cys [cytosol]
   Genes: 1590_._337_._peg_._2053 or 1590_._337_._peg_._2051 or 1590_._337_._peg_._2052 or (1590_._337_._peg_._1464 or 1590_._337_._peg_._1485 or 1590_._337_._peg_._1578 or 1590_._337_._peg_._1655 or 1590_._337_._peg_._2049 or 1590_._337_._peg_._2673 or 1590_._337_._peg_._2674 or 1590_._337_._peg_._3286)

47. Xanthine ion-coupled transport (rxn05202_c), EC 2.A.40.-.-
   H+ [extracellular] + XAN [extracellular] ⇌ H+ [cytosol] + XAN [cytosol]
   Genes: 1590_._337_._peg_._3053

48. oligopeptide-transporting ATPase (rxn05547_c), EC 3.6.3.23, 3.A.1.5.-
   H2O [cytosol] + ATP [cytosol] + Gly-Gln [extracellular] → ADP [cytosol] + Phosphate [cytosol] + H+ [cytosol] + Gly-Gln [cytosol]
   Genes: 1590_._337_._peg_._2053 or 1590_._337_._peg_._2051 or 1590_._337_._peg_._2052 or (1590_._337_._peg_._1464 or 1590_._337_._peg_._1485 or 1590_._337_._peg_._1578 or 1590_._337_._peg_._1655 or 1590_._337_._peg_._2049 or 1590_._337_._peg_._2673 or 1590_._337_._peg_._2674 or 1590_._337_._peg_._3286)

49. allantoin transport in via proton symport (rxn05682_c)
   H+ [extracellular] + Allantoin [extracellular] ⇌ H+ [cytosol] + Allantoin [cytosol]
   Genes: 1590_._337_._peg_._1097 or 1590_._337_._peg_._1201

50. riboflavin transport in via proton symport (rxn05645_c)
   H+ [extracellular] + Riboflavin [extracellular] ⇌ H+ [cytosol] + Riboflavin [cytosol]
   Genes: 1590_._337_._peg_._300

51. D-alanine transport via proton symport (rxn05494_c), EC 2.A.3.1.-
   H+ [extracellular] + D-Alanine [extracellular] ⇌ H+ [cytosol] + D-Alanine [cytosol]
   Genes: (1590_._337_._peg_._1173 or 1590_._337_._peg_._2370 or 1590_._337_._peg_._238) or (1590_._337_._peg_._1173 or 1590_._337_._peg_._2370 or 1590_._337_._peg_._238)

52. D-galactose transport in via proton symport (rxn05566_c)
   H+ [extracellular] + Galactose [extracellular] ⇌ H+ [cytosol] + Galactose [cytosol]
   Genes: 1590_._337_._peg_._1355

53. cytosine transport in via proton symport (rxn05527_c)
   H+ [extracellular] + Cytosine [extracellular] ⇌ H+ [cytosol] + Cytosine [cytosol]
   Genes: 1590_._337_._peg_._1097 or 1590_._337_._peg_._1201

54. Na+/malate symporter (rxn05207_c)
   L-Malate [extracellular] + Na+ [extracellular] ⇌ L-Malate [cytosol] + Na+ [cytosol]
   Genes: 1590_._337_._peg_._1545 or 1590_._337_._peg_._1933

55. a-ketoglutarate/malate translocator, extracellular (rxn09699_c)
   2-Oxoglutarate [cytosol] + L-Malate [extracellular] ⇌ 2-Oxoglutarate [extracellular] + L-Malate [cytosol]
   Genes: 1590_._337_._peg_._1922

56. Transport of a-ketoglutarate, extracellular (rxn05493_c), EC 2.A.1.6.-
   2-Oxoglutarate [extracellular] + H+ [extracellular] ⇌ 2-Oxoglutarate [cytosol] + H+ [cytosol]
   Genes: 1590_._337_._peg_._1545 or 1590_._337_._peg_._1933

57. Maltose permease MAL31 (rxn05605_c), EC 2.A.56.-.-
   H+ [extracellular] + L-Malate [extracellular] ⇌ H+ [cytosol] + L-Malate [cytosol]
   Genes: 1590_._337_._peg_._1545 or 1590_._337_._peg_._1933

58. Thiamine transporter (rxn09657_c)
   H+ [extracellular] + Thiamin [extracellular] ⇌ H+ [cytosol] + Thiamin [cytosol]
   Genes: 1590_._337_._peg_._1097 or 1590_._337_._peg_._1201

59. L-lactate reversible transport via proton symport (rxn05602_c)
   H+ [extracellular] + L-Lactate [extracellular] ⇌ H+ [cytosol] + L-Lactate [cytosol]
   Genes: 1590_._337_._peg_._241

60. L-lysine reversible transport via proton symport (rxn09674_c)
   L-Lysine [extracellular] + H+ [extracellular] ⇌ L-Lysine [cytosol] + H+ [cytosol]
   Genes: 1590_._337_._peg_._1858

61. Glycine betaine transport via ABC system (rxn05181_c), EC 3.A.1.12.-
   H2O [cytosol] + ATP [cytosol] + BET [extracellular] → ADP [cytosol] + Phosphate [cytosol] + H+ [cytosol] + BET [cytosol]
   Genes: (1590_._337_._peg_._3162 and 1590_._337_._peg_._3162 and 1590_._337_._peg_._3163) or 1590_._337_._peg_._3163

62. Gly-Try ABC transporters (rxn12851_c), EC 3.A.1.5.-
   H2O [cytosol] + ATP [cytosol] + Gly-Tyr [extracellular] → ADP [cytosol] + Phosphate [cytosol] + H+ [cytosol] + Gly-Tyr [cytosol]
   Genes: 1590_._337_._peg_._2053 or 1590_._337_._peg_._2051 or 1590_._337_._peg_._2052 or (1590_._337_._peg_._1464 or 1590_._337_._peg_._1485 or 1590_._337_._peg_._1578 or 1590_._337_._peg_._1655 or 1590_._337_._peg_._2049 or 1590_._337_._peg_._2673 or 1590_._337_._peg_._2674 or 1590_._337_._peg_._3286)

63. ATP phosphohydrolase (ferric-ion-transporting) (rxn05195_c), EC 3.6.3.30, 7.2.2.e
   H2O [cytosol] + ATP [cytosol] + fe3 [extracellular] → ADP [cytosol] + Phosphate [cytosol] + H+ [cytosol] + fe3 [cytosol]

64. Proton sodium antiport (rxn05209_c)
   H+ [cytosol] + Na+ [extracellular] ⇌ H+ [extracellular] + Na+ [cytosol]
   Genes: (1590_._337_._peg_._1362 or 1590_._337_._peg_._2096 or 1590_._337_._peg_._3183) or (1590_._337_._peg_._1684 or 1590_._337_._peg_._1760 or 1590_._337_._peg_._2978 or 1590_._337_._peg_._3027) or (1590_._337_._peg_._1684 or 1590_._337_._peg_._1760 or 1590_._337_._peg_._2978 or 1590_._337_._peg_._3027)

65. Nitrate reductase (Menaquinol-8) (rxn10121_c)
   2 H+ [cytosol] + Nitrate [cytosol] + Menaquinol 8 [cytosol] ⇌ H2O [cytosol] + 2 H+ [extracellular] + Nitrite [cytosol] + Menaquinone 8 [cytosol]
   Genes: 1590_._337_._peg_._828 and 1590_._337_._peg_._829 and 1590_._337_._peg_._830 and 1590_._337_._peg_._831

66. manganese transport in via proton symport (rxn05618_c), EC 2.A.55.-.-
   Mn2+ [extracellular] + H+ [extracellular] → Mn2+ [cytosol] + H+ [cytosol]
   Genes: 1590_._337_._peg_._2240 or 1590_._337_._peg_._2730 or 1590_._337_._peg_._2804

67. cobalt transport in/out via permease (no H+) (rxn10474_c)
   Co2+ [cytosol] ⇌ Co2+ [extracellular]
   Genes: 1590_._337_._peg_._564

68. Nitrate reductase (Ubiquinol-8) (rxn10120_c), EC 1.7.99.4
   2 H+ [cytosol] + Nitrate [cytosol] + Ubiquinol-8 [cytosol] → H2O [cytosol] + 2 H+ [extracellular] + Nitrite [cytosol] + Ubiquinone-8 [cytosol]
   Genes: 1590_._337_._peg_._828 and 1590_._337_._peg_._829 and 1590_._337_._peg_._830 and 1590_._337_._peg_._831

69. arsenobetaine transport in via ABC system (rxn05504_c)
   H2O [cytosol] + ATP [cytosol] + ARSENOBETAINE [extracellular] → ADP [cytosol] + Phosphate [cytosol] + H+ [cytosol] + ARSENOBETAINE [cytosol]
   Genes: 1590_._337_._peg_._3162 and 1590_._337_._peg_._3162 and 1590_._337_._peg_._3163

70. L-methionine S-oxide transport via ABC system (rxn05613_c)
   H2O [cytosol] + ATP [cytosol] + L-Methionine S-oxide [extracellular] → ADP [cytosol] + Phosphate [cytosol] + H+ [cytosol] + L-Methionine S-oxide [cytosol]
   Genes: (1590_._337_._peg_._176 or 1590_._337_._peg_._2463 or 1590_._337_._peg_._2792) and (1590_._337_._peg_._177 or 1590_._337_._peg_._2462 or 1590_._337_._peg_._2790)

71. Mercury (Hg+2) ABC transporter (rxn10343_c)
   H2O [cytosol] + ATP [cytosol] + Hg2+ [cytosol] → ADP [cytosol] + Phosphate [cytosol] + H+ [cytosol] + Hg2+ [extracellular]
   Genes: 1590_._337_._peg_._1164 or 1590_._337_._peg_._1193 or 1590_._337_._peg_._2292

72. oligopeptide-transporting ATPase (rxn05544_c), EC 3.6.3.23, 3.A.1.5.-
   H2O [cytosol] + ATP [cytosol] + Ala-Leu [extracellular] → ADP [cytosol] + Phosphate [cytosol] + H+ [cytosol] + Ala-Leu [cytosol]
   Genes: 1590_._337_._peg_._2053 or 1590_._337_._peg_._2051 or 1590_._337_._peg_._2052 or (1590_._337_._peg_._1464 or 1590_._337_._peg_._1485 or 1590_._337_._peg_._1578 or 1590_._337_._peg_._1655 or 1590_._337_._peg_._2049 or 1590_._337_._peg_._2673 or 1590_._337_._peg_._2674 or 1590_._337_._peg_._3286)

73. oligopeptide-transporting ATPase (rxn05537_c), EC 3.6.3.23
   H2O [cytosol] + ATP [cytosol] + gly-asp-L [extracellular] → ADP [cytosol] + Phosphate [cytosol] + H+ [cytosol] + gly-asp-L [cytosol]
   Genes: 1590_._337_._peg_._2053 or 1590_._337_._peg_._2051 or 1590_._337_._peg_._2052 or (1590_._337_._peg_._1464 or 1590_._337_._peg_._1485 or 1590_._337_._peg_._1578 or 1590_._337_._peg_._1655 or 1590_._337_._peg_._2049 or 1590_._337_._peg_._2673 or 1590_._337_._peg_._2674 or 1590_._337_._peg_._3286)

74. cytochrome oxidase bd (menaquinol-8: 2 protons) (rxn10806_c)
   0.5 O2 [cytosol] + 2 H+ [cytosol] + Menaquinol 8 [cytosol] → H2O [cytosol] + 2 H+ [extracellular] + Menaquinone 8 [cytosol]
   Genes: 1590_._337_._peg_._1958 or 1590_._337_._peg_._1959

75. monosaccharide-transporting ATPase (rxn05160_c), EC 3.6.3.17
   H2O [cytosol] + ATP [cytosol] + D-Ribose [extracellular] → ADP [cytosol] + Phosphate [cytosol] + H+ [cytosol] + D-Ribose [cytosol]
   Genes: 1590_._337_._peg_._1441

76. Hypoxanthine ion-coupled transport (rxn05201_c)
   H+ [extracellular] + HYXN [extracellular] ⇌ H+ [cytosol] + HYXN [cytosol]
   Genes: 1590_._337_._peg_._1715 or 1590_._337_._peg_._3055 or 1590_._337_._peg_._999

77. Crotono-betaine ABC transport (rxn05192_c)
   H2O [cytosol] + ATP [cytosol] + crotonobetaine [extracellular] → ADP [cytosol] + Phosphate [cytosol] + H+ [cytosol] + crotonobetaine [cytosol]
   Genes: 1590_._337_._peg_._3162 and 1590_._337_._peg_._3162 and 1590_._337_._peg_._3163

78. Dipeptide transport via ABC system (gly-pro-L) (rxn05538_c), EC 3.A.1.5.-
   H2O [cytosol] + ATP [cytosol] + gly-pro-L [extracellular] → ADP [cytosol] + Phosphate [cytosol] + H+ [cytosol] + gly-pro-L [cytosol]
   Genes: 1590_._337_._peg_._2053 or 1590_._337_._peg_._2051 or 1590_._337_._peg_._2052 or (1590_._337_._peg_._1464 or 1590_._337_._peg_._1485 or 1590_._337_._peg_._1578 or 1590_._337_._peg_._1655 or 1590_._337_._peg_._2049 or 1590_._337_._peg_._2673 or 1590_._337_._peg_._2674 or 1590_._337_._peg_._3286)

79. Gly-Leu ABC transporters (rxn12849_c), EC 3.A.1.5.-
   H2O [cytosol] + ATP [cytosol] + Gly-Leu [extracellular] → ADP [cytosol] + Phosphate [cytosol] + H+ [cytosol] + Gly-Leu [cytosol]
   Genes: 1590_._337_._peg_._2053 or 1590_._337_._peg_._2051 or 1590_._337_._peg_._2052 or (1590_._337_._peg_._1464 or 1590_._337_._peg_._1485 or 1590_._337_._peg_._1578 or 1590_._337_._peg_._1655 or 1590_._337_._peg_._2049 or 1590_._337_._peg_._2673 or 1590_._337_._peg_._2674 or 1590_._337_._peg_._3286)

80. Biotin ABC transporter (rxn05223_c)
   H2O [cytosol] + ATP [cytosol] + BIOT [extracellular] → ADP [cytosol] + Phosphate [cytosol] + H+ [cytosol] + BIOT [cytosol]
   Genes: 1590_._337_._peg_._2787

81. ABC-type manganese permease complex (rxn05149_c), EC 3.6.3.35, 3.A.1.15.-, 7.2.2.c
   H2O [cytosol] + ATP [cytosol] + Mn2+ [extracellular] → ADP [cytosol] + Phosphate [cytosol] + Mn2+ [cytosol] + H+ [cytosol]
   Genes: 1590_._337_._peg_._1928 and 1590_._337_._peg_._1929 and 1590_._337_._peg_._1930

82. O2 transport via diffusion (rxn05468_c)
   O2 [extracellular] ⇌ O2 [cytosol]

83. Dipeptide transport via ABC system (gly-glu) (rxn05534_c)
   H2O [cytosol] + ATP [cytosol] + gly-glu-L [extracellular] → ADP [cytosol] + Phosphate [cytosol] + H+ [cytosol] + gly-glu-L [cytosol]
   Genes: 1590_._337_._peg_._2053 or 1590_._337_._peg_._2051 or 1590_._337_._peg_._2052 or (1590_._337_._peg_._1464 or 1590_._337_._peg_._1485 or 1590_._337_._peg_._1578 or 1590_._337_._peg_._1655 or 1590_._337_._peg_._2049 or 1590_._337_._peg_._2673 or 1590_._337_._peg_._2674 or 1590_._337_._peg_._3286)

84. oligopeptide-transporting ATPase (rxn05540_c), EC 3.6.3.23, 3.A.1.5.-
   H2O [cytosol] + ATP [cytosol] + Ala-Gln [extracellular] → ADP [cytosol] + Phosphate [cytosol] + H+ [cytosol] + Ala-Gln [cytosol]
   Genes: 1590_._337_._peg_._2053 or 1590_._337_._peg_._2051 or 1590_._337_._peg_._2052 or (1590_._337_._peg_._1464 or 1590_._337_._peg_._1485 or 1590_._337_._peg_._1578 or 1590_._337_._peg_._1655 or 1590_._337_._peg_._2049 or 1590_._337_._peg_._2673 or 1590_._337_._peg_._2674 or 1590_._337_._peg_._3286)

85. Uracil permease (rxn05197_c), EC 2.A.40.-.-
   H+ [extracellular] + Uracil [extracellular] ⇌ H+ [cytosol] + Uracil [cytosol]
   Genes: (1590_._337_._peg_._1097 or 1590_._337_._peg_._1201) or 1590_._337_._peg_._2480

86. ATP phosphohydrolase (polar-amino-acid-importing) (rxn05155_c), EC 3.6.3.21, 7.4.2.1
   H2O [cytosol] + ATP [cytosol] + L-Glutamine [extracellular] → ADP [cytosol] + Phosphate [cytosol] + L-Glutamine [cytosol] + H+ [cytosol]
   Genes: 1590_._337_._peg_._1739

87. Dipeptide transport via ABC system (met-ala) (rxn05536_c), EC 3.A.1.5.-
   H2O [cytosol] + ATP [cytosol] + met-L-ala-L [extracellular] → ADP [cytosol] + Phosphate [cytosol] + H+ [cytosol] + met-L-ala-L [cytosol]
   Genes: 1590_._337_._peg_._2053 or 1590_._337_._peg_._2051 or 1590_._337_._peg_._2052 or (1590_._337_._peg_._1464 or 1590_._337_._peg_._1485 or 1590_._337_._peg_._1578 or 1590_._337_._peg_._1655 or 1590_._337_._peg_._2049 or 1590_._337_._peg_._2673 or 1590_._337_._peg_._2674 or 1590_._337_._peg_._3286)

88. Dipeptide transport via ABC system (gly-asn) (rxn05546_c), EC 3.A.1.5.-
   H2O [cytosol] + ATP [cytosol] + gly-asn-L [extracellular] → ADP [cytosol] + Phosphate [cytosol] + H+ [cytosol] + gly-asn-L [cytosol]
   Genes: 1590_._337_._peg_._2053 or 1590_._337_._peg_._2051 or 1590_._337_._peg_._2052 or (1590_._337_._peg_._1464 or 1590_._337_._peg_._1485 or 1590_._337_._peg_._1578 or 1590_._337_._peg_._1655 or 1590_._337_._peg_._2049 or 1590_._337_._peg_._2673 or 1590_._337_._peg_._2674 or 1590_._337_._peg_._3286)

89. Potassium uptake (rxn05206_c), EC 1.A.1.-.-
   K+ [extracellular] ⇌ K+ [cytosol]
   Genes: 1590_._337_._peg_._2389

90. oligopeptide-transporting ATPase (rxn05543_c), EC 3.6.3.23, 3.A.1.5.-
   H2O [cytosol] + ATP [cytosol] + Ala-His [extracellular] → ADP [cytosol] + Phosphate [cytosol] + H+ [cytosol] + Ala-His [cytosol]
   Genes: 1590_._337_._peg_._2053 or 1590_._337_._peg_._2051 or 1590_._337_._peg_._2052 or (1590_._337_._peg_._1464 or 1590_._337_._peg_._1485 or 1590_._337_._peg_._1578 or 1590_._337_._peg_._1655 or 1590_._337_._peg_._2049 or 1590_._337_._peg_._2673 or 1590_._337_._peg_._2674 or 1590_._337_._peg_._3286)

91. thiamine transport via ABC system (rxn05177_c), EC 7.6.2.p
   H2O [cytosol] + ATP [cytosol] + Thiamin [extracellular] → ADP [cytosol] + Phosphate [cytosol] + H+ [cytosol] + Thiamin [cytosol]
   Genes: 1590_._337_._peg_._2689 and 1590_._337_._peg_._2690

92. CO2 transporter via diffusion (rxn05467_c)
   CO2 [extracellular] ⇌ CO2 [cytosol]

93. folate transport via proton simport (rxn05255_c)
   H+ [extracellular] + Folate [extracellular] → H+ [cytosol] + Folate [cytosol]

94. chlorideion transport out via diffusion (rxn10473_c)
   Cl- [extracellular] → Cl- [cytosol]

95. L-valine transport in via proton symport (rxn05669_c)
   H+ [extracellular] + L-Valine [extracellular] → H+ [cytosol] + L-Valine [cytosol]

96. sulfate transport in via proton symport (rxn05651_c), EC 2.A.53.-.-
   Sulfate [extracellular] + H+ [extracellular] → Sulfate [cytosol] + H+ [cytosol]

97. ATP-dependent permease AUS1 (rxn12860_c)
   Lanosterol [extracellular] → Lanosterol [cytosol]

98. NADH dehydrogenase (demethylmenaquinone-8 & 2.8 protons) (rxn10124_c), EC 1.6.5.3
   NAD [cytosol] + 2.8 H+ [extracellular] + 2-Demethylmenaquinol 8 [cytosol] → NADH [cytosol] + 3.8 H+ [cytosol] + 2-Demethylmenaquinone 8 [cytosol]

99. calcium transport in/out via proton antiporter (rxn05514_c), EC 2.A.19.-.-
   Ca2+ [extracellular] + H+ [cytosol] → Ca2+ [cytosol] + H+ [extracellular]

100. Octadecanoate transport via proton symport (rxn10161_c)
   H+ [extracellular] + ocdca [extracellular] → H+ [cytosol] + ocdca [cytosol]

101. spermidine transport via ABC system (rxn05175_c), EC 3.6.3.31
   H2O [cytosol] + ATP [cytosol] + Spermidine [extracellular] → ADP [cytosol] + Phosphate [cytosol] + H+ [cytosol] + Spermidine [cytosol]

102. Heme transport via ABC system (rxn05148_c)
   H2O [cytosol] + ATP [cytosol] + Heme [extracellular] → ADP [cytosol] + Phosphate [cytosol] + Heme [cytosol] + H+ [cytosol]

103. NMN permease (rxn10181_c)
   Nicotinamide ribonucleotide [extracellular] → Nicotinamide ribonucleotide [cytosol]

104. Pantothenate sodium symporter (rxn10180_c)
   PAN [extracellular] + Na+ [extracellular] → PAN [cytosol] + Na+ [cytosol]

105. Menaquinone transport (rxn12664_c)
   Menaquinone 7 [extracellular] → Menaquinone 7 [cytosol]

106. Branched chain amino acid:H+ symporter (Isoleucine) (rxn05244_c)
   H+ [extracellular] + L-Isoleucine [extracellular] → H+ [cytosol] + L-Isoleucine [cytosol]

107. Copper transport via ABC system (rxn10481_c)
   H2O [cytosol] + ATP [cytosol] + Cu2+ [extracellular] → ADP [cytosol] + Phosphate [cytosol] + Cu2+ [cytosol] + H+ [cytosol]
   Genes: 1590_._337_._peg_._1164 or 1590_._337_._peg_._1193 or 1590_._337_._peg_._2292

108. Copper-transporting ATPase (rxn05528_c), EC 3.6.3.-, 3.6.3.4, 3.A.3.-.-
   H2O [cytosol] + ATP [cytosol] + Cu2+ [cytosol] → ADP [cytosol] + Phosphate [cytosol] + Cu2+ [extracellular] + H+ [cytosol]
   Genes: 1590_._337_._peg_._1164 or 1590_._337_._peg_._1193 or 1590_._337_._peg_._2292

109. Mg2+-importing ATPase (rxn10571_c), EC 3.6.3.2, 7.2.2.m
   H2O [cytosol] + ATP [cytosol] + Mg [extracellular] → ADP [cytosol] + Phosphate [cytosol] + H+ [cytosol] + Mg [cytosol]

110. magnesium transport in/out via permease (no H+) (rxn05616_c), EC 1.A.35.-.-
   Mg [cytosol] ⇌ Mg [extracellular]
   Genes: 1590_._337_._peg_._564

Genes: 1590_._337_._peg_._1958, 1590_._337_._peg_._176, 1590_._337_._peg_._2463, 1590_._337_._peg_._2792, 1590_._337_._peg_._177, 1590_._337_._peg_._2462, 1590_._337_._peg_._2790, 1590_._337_._peg_._1164, 1590_._337_._peg_._1193, 1590_._337_._peg_._2292, 1590_._337_._peg_._1173, 1590_._337_._peg_._2370, 1590_._337_._peg_._238, 1590_._337_._peg_._2053, 1590_._337_._peg_._2051, 1590_._337_._peg_._2052, 1590_._337_._peg_._1464, 1590_._337_._peg_._1485, 1590_._337_._peg_._1578, 1590_._337_._peg_._1655, 1590_._337_._peg_._2049, 1590_._337_._peg_._2673, 1590_._337_._peg_._2674, 1590_._337_._peg_._3286, 1590_._337_._peg_._1324, 1590_._337_._peg_._1328, 1590_._337_._peg_._1745, 1590_._337_._peg_._2931, 1590_._337_._peg_._2059, 1590_._337_._peg_._475, 1590_._337_._peg_._2828, 1590_._337_._peg_._2827, 1590_._337_._peg_._2089, 1590_._337_._peg_._1355, 1590_._337_._peg_._2702, 1590_._337_._peg_._2704, 1590_._337_._peg_._1827, 1590_._337_._peg_._2036, 1590_._337_._peg_._2037, 1590_._337_._peg_._3146, 1590_._337_._peg_._798, 1590_._337_._peg_._680, 1590_._337_._peg_._690, 1590_._337_._peg_._693, 1590_._337_._peg_._694, 1590_._337_._peg_._691, 1590_._337_._peg_._692, 1590_._337_._peg_._1959, 1590_._337_._peg_._51, 1590_._337_._peg_._3238, 1590_._337_._peg_._2662, 1590_._337_._peg_._940, 1590_._337_._peg_._1345, 1590_._337_._peg_._1395, 1590_._337_._peg_._1346, 1590_._337_._peg_._3259, 1590_._337_._peg_._1834, 1590_._337_._peg_._2782, 1590_._337_._peg_._2337, 1590_._337_._peg_._2220, 1590_._337_._peg_._2546, 1590_._337_._peg_._3162, 1590_._337_._peg_._3163, 1590_._337_._peg_._3053, 1590_._337_._peg_._1097, 1590_._337_._peg_._1201, 1590_._337_._peg_._300, 1590_._337_._peg_._1435, 1590_._337_._peg_._1437, 1590_._337_._peg_._1922, 1590_._337_._peg_._1545, 1590_._337_._peg_._1933, 1590_._337_._peg_._599, 1590_._337_._peg_._597, 1590_._337_._peg_._602, 1590_._337_._peg_._603, 1590_._337_._peg_._598, 1590_._337_._peg_._241, 1590_._337_._peg_._1858, 1590_._337_._peg_._1362, 1590_._337_._peg_._2096, 1590_._337_._peg_._3183, 1590_._337_._peg_._1684, 1590_._337_._peg_._1760, 1590_._337_._peg_._2978, 1590_._337_._peg_._3027, 1590_._337_._peg_._828, 1590_._337_._peg_._829, 1590_._337_._peg_._830, 1590_._337_._peg_._831, 1590_._337_._peg_._2240, 1590_._337_._peg_._2730, 1590_._337_._peg_._2804, 1590_._337_._peg_._564, 1590_._337_._peg_._2723, 1590_._337_._peg_._2724, 1590_._337_._peg_._959, 1590_._337_._peg_._1441, 1590_._337_._peg_._1715, 1590_._337_._peg_._3055, 1590_._337_._peg_._999, 1590_._337_._peg_._2787, 1590_._337_._peg_._1928, 1590_._337_._peg_._1929, 1590_._337_._peg_._1930, 1590_._337_._peg_._2480, 1590_._337_._peg_._1739, 1590_._337_._peg_._2389, 1590_._337_._peg_._2689, 1590_._337_._peg_._2690, 1590_._337_._peg_._1311, 1590_._337_._peg_._1632, 1590_._337_._peg_._1997, 1590_._337_._peg_._2255, 1590_._337_._peg_._2740, 1590_._337_._peg_._2932, 1590_._337_._peg_._3214, 1590_._337_._peg_._3217, 1590_._337_._peg_._2930, 1590_._337_._peg_._3116, 1590_._337_._peg_._1631, 1590_._337_._peg_._2254, 1590_._337_._peg_._3117